A KEGG organism pathway
Organism: Thermotoga sp. Cell2 (Prokaryotes > Bacteria > Thermotogota > Thermotoga)
Genes are placed on KEGG's reference pathway by orthology. The organism may not use every step.
Only part of this genome's gene assignments is listed here.

[Reaction sequence 1 (genes listed for only part of it)]
Step 1: CO2 + D-Ribulose 1,5-bisphosphate => 3-Phospho-D-glycerate. Reaction R00024.
Step 2: 3-Phospho-D-glycerate => 3-Phospho-D-glyceroyl phosphate. ATP + 3-Phospho-D-glycerate <=> ADP + 3-Phospho-D-glyceroyl phosphate (R01512, EC 2.7.2.3). Catalysed by phosphoglycerate kinase: CELL2_01255.
Step 3: 3-Phospho-D-glyceroyl phosphate => D-Glyceraldehyde 3-phosphate. D-Glyceraldehyde 3-phosphate + Orthophosphate + NAD+ <=> 3-Phospho-D-glyceroyl phosphate + NADH + H+ (R01061, EC 1.2.1.12). Catalysed by glyceraldehyde 3-phosphate dehydrogenase (phosphorylating): CELL2_01260.
Step 4: D-Glyceraldehyde 3-phosphate <=> Glycerone phosphate (R01015, EC 5.3.1.1). Catalysed by triosephosphate isomerase (TIM): CELL2_01250.
Step 5: D-Glyceraldehyde 3-phosphate + Glycerone phosphate => D-Fructose 1,6-bisphosphate. D-Fructose 1,6-bisphosphate <=> Glycerone phosphate + D-Glyceraldehyde 3-phosphate (R01068, EC 4.1.2.13). Catalysed by fructose-bisphosphate aldolase, class II: CELL2_03390; fructose-bisphosphate aldolase, class I: CELL2_03250.
Step 6: D-Fructose 1,6-bisphosphate => D-Fructose 6-phosphate. Reaction R00762.
Step 7: D-Fructose 6-phosphate + D-Glyceraldehyde 3-phosphate <=> D-Erythrose 4-phosphate + D-Xylulose 5-phosphate (R01067, EC 2.2.1.1). Catalysed by transketolase: CELL2_05410.
Step 8: D-Erythrose 4-phosphate + Glycerone phosphate => Sedoheptulose 1,7-bisphosphate. Sedoheptulose 1,7-bisphosphate <=> Glycerone phosphate + D-Erythrose 4-phosphate (R01829, EC 4.1.2.13). Catalysed by fructose-bisphosphate aldolase, class II: CELL2_03390; fructose-bisphosphate aldolase, class I: CELL2_03250.
Step 9: From the product of step 7: D-Erythrose 4-phosphate + D-Fructose 6-phosphate => Sedoheptulose 7-phosphate + D-Glyceraldehyde 3-phosphate. Sedoheptulose 7-phosphate + D-Glyceraldehyde 3-phosphate <=> D-Erythrose 4-phosphate + D-Fructose 6-phosphate (R08575, EC 2.2.1.2). Catalysed by transaldolase: CELL2_03275.
Step 10: From the product of step 8: Sedoheptulose 1,7-bisphosphate => Sedoheptulose 7-phosphate. Reaction R01845.
Step 11: Sedoheptulose 7-phosphate + D-Glyceraldehyde 3-phosphate <=> D-Ribose 5-phosphate + D-Xylulose 5-phosphate (R01641, EC 2.2.1.1). Catalysed by transketolase: CELL2_05410.
Step 12: D-Ribose 5-phosphate <=> D-Ribulose 5-phosphate (R01056, EC 5.3.1.6). Catalysed by ribose 5-phosphate isomerase B: CELL2_08660.
Step 13: From the product of step 11: D-Xylulose 5-phosphate => D-Ribulose 5-phosphate. D-Ribulose 5-phosphate <=> D-Xylulose 5-phosphate (R01529, EC 5.1.3.1). Catalysed by ribulose-phosphate 3-epimerase: CELL2_05655.
Step 14: D-Ribulose 5-phosphate => D-Ribulose 1,5-bisphosphate. Reaction R01523.

[Further reactions]
  Pyruvate => Phosphoenolpyruvate. ATP + Pyruvate + Orthophosphate <=> AMP + Phosphoenolpyruvate + Diphosphate (R00206, EC 2.7.9.1). Catalysed by pyruvate, orthophosphate dikinase: CELL2_03395.

Name of this pathway: Carbon fixation in photosynthetic organisms - Thermotoga sp. Cell2
KEGG pathway thz00710
Class: Metabolism > Energy metabolism
